SRR22360836_bin.1 (ParkinsonLab/Chicken_microbiome): Bifidobacterium shunt
Organism: an organism or community that the file does not name
10 reactions and 7 genes.

1. ATP:acetate phosphotransferase (rxn00225_c0), EC 2.7.2.1
   ATP + Acetate <=> Acetylphosphate + ADP  (cytosol)
   Genes: k141_21066_18219_17050 or k141_54615_9213_8020

2. 2-phospho-D-glycerate hydro-lyase (phosphoenolpyruvate-forming) (rxn00459_c0), EC 4.2.1.11
   2-Phospho-D-glycerate <=> H2O + Phosphoenolpyruvate  (cytosol)
   Genes: k141_17276_4933_6225

3. D-glucose-6-phosphate aldose-ketose-isomerase (rxn00558_c0), EC 5.3.1.9
   D-glucose-6-phosphate <=> D-fructose-6-phosphate  (cytosol)
   Genes: k141_91574_9779_11080

4. beta-D-Glucose 6-phosphate ketol-isomerase (rxn02380_c0), EC 5.3.1.9
   beta-D-Glucose 6-phosphate <=> D-fructose-6-phosphate  (cytosol)
   Genes: k141_91574_9779_11080

5. D-Glyceraldehyde-3-phosphate:NAD+ oxidoreductase(phosphorylating) (rxn00781_c0), EC 1.2.1.12
   Phosphate + NAD + Glyceraldehyde3-phosphate <=> H+ + NADH + 1,3-Bisphospho-D-glycerate  (cytosol)
   Genes: k141_96250_17219_18208

6. ATP:3-phospho-D-glycerate 1-phosphotransferase (rxn01100_c0), EC 2.7.2.3
   ATP + 3-Phosphoglycerate <=> ADP + 1,3-Bisphospho-D-glycerate  (cytosol)
   Genes: k141_17276_13_1101

7. 2-Phospho-D-glycerate 2,3-phosphomutase (rxn01106_c0), EC 5.4.2.12
   2-Phospho-D-glycerate <=> 3-Phosphoglycerate  (cytosol)
   Genes: k141_17276_2446_3975

8. alpha-D-Glucose 6-phosphate ketol-isomerase (rxn01977_c0), EC 5.3.1.9
   D-glucose-6-phosphate <=> beta-D-Glucose 6-phosphate  (cytosol)
   Genes: k141_91574_9779_11080

9. 3-Phospho-D-erythronate hydro-lyase (rxn02936_c0), EC 4.2.1.11
   3-Phospho-D-erythronate <=> H2O + Phosphoenol-4-deoxy-3-tetrulosonate  (cytosol)
   Genes: k141_17276_4933_6225

10. alpha-D-Glucose 6-phosphate ketol-isomerase (rxn15364_c0), EC 5.3.1.9
   6-O-phosphonato-alpha-D-glucopyranose <=> 6-O-phosphonato-beta-D-fructofuranose  (cytosol)
   Genes: k141_91574_9779_11080

Genes: k141_21066_18219_17050, k141_54615_9213_8020, k141_17276_4933_6225, k141_91574_9779_11080, k141_96250_17219_18208, k141_17276_13_1101, k141_17276_2446_3975